KBase model GCF_000348805.1: Lipopolysaccharide Biosynthesis / Recycling
Organism: Blattabacterium cuenoti BPAA
10 reactions.
The model file names no subsystems; reactions are grouped by the subsystem or pathway that their identifiers have in BiGG, VMH, KEGG or MetaCyc, so a group may be only a fragment of its pathway.

- ATP + heptosyl-heptosyl-kdo2-lipidA → ADP + 4 H+ + phospho-heptosyl-heptosyl-kdo2-lipidA in the cytosol. LPS heptose kinase I (LPS core synthesis), no gene assigned.
- ADP-L-glycero-D-manno-heptose + phospho-heptosyl-heptosyl-kdo2-lipidA → ADP + heptosyl-phospho-heptosyl-heptosyl-kdo2-lipidA in the cytosol. heptosyltransferase III (LPS core synthesis), no gene assigned.
- ATP + heptosyl-phospho-heptosyl-heptosyl-kdo2-lipidA → ADP + H+ + phospho-heptosyl-phospho-heptosyl-heptosyl-kdo2-lipidA in the cytosol. LPS heptose kinase II (LPS core synthesis), no gene assigned.
- CMP-KDO + phospho-heptosyl-phospho-heptosyl-heptosyl-kdo2-lipidA → CMP + H+ + kdo-phospho-heptosyl-phospho-heptosyl-heptosyl-kdo2-lipidA in the cytosol. 3-deoxy-D-manno-octulosonic acid transferase III (LPS core biosynthesis), no gene assigned.
- 4 H+ + dTDP-rhamnose + kdo-phospho-heptosyl-phospho-heptosyl-heptosyl-kdo2-lipidA → dTDP + inner core oligosaccharide lipid A in the cytosol. rhamnosyltransferase I (LPS core biosynthesis), no gene assigned.
- UDP-glucose + inner core oligosaccharide lipid A → UDP + 4 H+ + glucosyl-inner core oligosaccharide lipid A in the cytosol. glucosyltransferase I (LPS core synthesis), no gene assigned.
- UDP-glucose + glucosyl-inner core oligosaccharide lipid A → UDP + galactosyl-glucosyl-inner core oligosaccharide lipid A in the cytosol. galactosyltransferase I (LPS core synthesis), no gene assigned.
- UDP-glucose + galactosyl-glucosyl-inner core oligosaccharide lipid A → UDP + glucosyl-galactosyl-glucosyl-inner core oligosaccharide lipid A in the cytosol. glucosyltransferase II (LPS core synthesis), no gene assigned.
- UDP-glucose + glucosyl-galactosyl-glucosyl-inner core oligosaccharide lipid A → UDP + glucosyl-glucosyl-galactosyl-glucosyl-inner core oligosaccharide lipid A in the cytosol. glucosyltransferase III (LPS core synthesis), no gene assigned.
- ADP-L-glycero-D-manno-heptose + glucosyl-glucosyl-galactosyl-glucosyl-inner core oligosaccharide lipid A → ADP + core oligosaccharide lipid A in the cytosol. heptosyltransferase IV (LPS core synthesis), no gene assigned.